Model Exported from COBRA Toolbox (emilpaulitz/PCM): Thiamine metabolism
Organism: an organism or community that the file does not name
16 reactions and 9 genes.

1. L-cysteine:[enzyme]-cysteine sulfurtransferase, EC 2.8.1.7
   Cysteine + [Enzyme]-cysteine <=> L-Alanine + [Enzyme]-S-sulfanylcysteine  (chloroplast)
   Genes: ATYo_0_1G17460

2. 2-Formamido-5-phospo-ribosyl acetamide cyclo-ligase, EC 6.3.3.1
   Adenosine 5-triphosphate + 5-phosphoribosyl-N-formyl glycineamidine => Adenosine 5-diphosphate + Orthophosphate + H+, proton + 5-Aminoimidazole ribonucleotide  (chloroplast)
   Genes: ATYo_0_3G50090

3. 2-methyl-4-amino-5-hydroxymethylpyrimidine-diphosphate:4-methyl-5-(2-phosphoethyl)-thiazole 2-methyl-4-aminopyridine-5-methenyltransferase, EC 2.5.1.3
   H+, proton + 4-Amino-5-hydroxymethyl-2-methylpyrimidine diphosphate + 4-Methyl-5-(2-phosphooxyethyl)thiazole => Diphosphate, Pyrophosphate + Thiamin monophosphate  (chloroplast)
   Genes: At1g22940
   Note: Imported from aragem model, gpr from Uniprot

4. 2-methyl-4-amino-5-hydroxymethylpyrimidine-diphosphate:2-(2-carboxy-4-methylthiazol-5-yl)ethyl phosphate 2-methyl-4-aminopyrimidine-5-methenyltransferase, EC 2.5.1.3
   4-Amino-5-hydroxymethyl-2-methylpyrimidine diphosphate + 2-(2-Carboxy-4-methylthiazol-5-yl)ethyl phosphate <=> CO2, carbon dioxide + Diphosphate, Pyrophosphate + H+, proton + Thiamin monophosphate  (chloroplast)
   Genes: At1g22940

5. ATP:4-amino-5-hydroxymethyl-2-methylpyrimidine 5-phosphotransferase, EC 2.7.1.49
   Adenosine 5-triphosphate + H+, proton + 4-Amino-5-hydroxymethyl-2-methylpyrimidine => Adenosine 5-diphosphate + 4-Amino-2-methyl-5-(phosphooxymethyl)pyrimidine  (chloroplast)
   Genes: At1g22940
   Note: Imported from aragem model, gpr from Uniprot

6. ATP:4-amino-2-methyl-5-phosphomethylpyrimidine phosphotransferase, EC 2.7.4.7
   Adenosine 5-triphosphate + 4-Amino-2-methyl-5-(phosphooxymethyl)pyrimidine => Adenosine 5-diphosphate + 2 H+, proton + 4-Amino-5-hydroxymethyl-2-methylpyrimidine diphosphate  (chloroplast)
   Genes: A0A0B2SKQ5
   Note: Imported from aragem model, gpr from Uniprot

7. 5-amino-1-(5-phospho-D-ribosyl)imidazole formate-lyase (decarboxylating, 4-amino-2-methyl-5-phosphomethylpyrimidine-forming), EC 4.1.99.17
   S-Adenosylmethionine + 5-Aminoimidazole ribonucleotide <=> Formate + L-Methionine + H+, proton + 5'-Deoxyadenosine + 4-Amino-2-methyl-5-(phosphooxymethyl)pyrimidine + CO  (chloroplast)
   Genes: At2g29630

8. NAD+:glycine ADP-D-ribosyltransferase (dehydroalanine-producing), EC 2.4.2.60
   Nicotinamide adenine dinucleotide + Glycine + H+, proton + [Protein]-L-cysteine => 3 H2O, water + ADP-5-ethyl-4-methylthiazole-2-carboxylate + Nicotinamide + [Protein]-dehydroalanine  (chloroplast)
   Genes: At5g54770

9. thiamin monophosphate phosphohydrolase, EC 3.1.3.1, 3.1.3.100, 3.1.3.2
   H2O, water + Thiamin monophosphate => Orthophosphate + Thiamine  (chloroplast)
   Note: Imported from aragem model, gpr from Uniprot

10. ATP:thiamine diphosphotransferase, EC 2.7.6.2
   Adenosine 5-triphosphate + Thiamine => Adenosine 5-monophosphate + ThPP, Thiamine pyrophosphate + H+, proton  (chloroplast)
   Genes: GRMZM2G031461_T01.CDS
   Note: Evidence and GPR from Uniprot or BRENDA

11. R10711
   H2O, water + ADP-5-ethyl-4-methylthiazole-2-carboxylate <=> Adenosine 5-monophosphate + 2 H+, proton + 2-(2-Carboxy-4-methylthiazol-5-yl)ethyl phosphate  (chloroplast)
   Genes: At5g54770

12. unknown reaction; added to make thiamine phostphate biosynthesis possible
   H+, proton + Hydrosulfide + [Protein]-dehydroalanine => [Protein]-L-cysteine  (chloroplast)

13. thiamin diphosphate phosphohydrolase, EC 3.6.1.15
   H2O, water + ThPP, Thiamine pyrophosphate <=> Orthophosphate + H+, proton + Thiamin monophosphate  (chloroplast)
   Genes: unknown gene
   Note: Enzyme unknown. Rxn required for thiamine metabolism

14. ATP:thiamin-phosphate phosphotransferase, EC 2.7.4.16
   Adenosine 5-triphosphate + Thiamin monophosphate => Adenosine 5-diphosphate + ThPP, Thiamine pyrophosphate  (chloroplast)
   Genes: unknown gene
   Note: Evidence and GPR from Uniprot or BRENDA

15. thiamin hydrolase, EC 3.5.99.2
   H2O, water + Thiamine => H+, proton + 4-Amino-5-hydroxymethyl-2-methylpyrimidine + 5-(2-Hydroxyethyl)-4-methylthiazole  (chloroplast)
   Genes: unknown gene
   Note: Evidence and GPR from Uniprot or BRENDA

16. ATP:4-methyl-5-(2-hydroxyethyl)thiazole 2-phosphotransferase, EC 2.7.1.50
   Adenosine 5-triphosphate + 5-(2-Hydroxyethyl)-4-methylthiazole => Adenosine 5-diphosphate + H+, proton + 4-Methyl-5-(2-phosphooxyethyl)thiazole  (chloroplast)
   Genes: GRMZM2G018375_T01.CDS or GRMZM2G018375_T02.CDS
   Note: Evidence and GPR from Uniprot or BRENDA

Genes: ATYo_0_1G17460, ATYo_0_3G50090, At1g22940, A0A0B2SKQ5, At2g29630, At5g54770, GRMZM2G031461_T01.CDS, GRMZM2G018375_T01.CDS, GRMZM2G018375_T02.CDS